One subsystem of Enterobacter-Hormaechei (paromita98/RECONSTRUCTION-OF-GENOME-SCALE-METABOLIC-MODEL), a genome-scale metabolic model of Enterobacter hormaechei: 24 reactions and 8 genes.

1. sucrose glucohydrolase, EC 3.2.1.20
   H2O + Sucrose => D-Glucose + D-Fructose  (cytosol)
   Genes: NZ_CP035385_1_2401701_2400298 or NZ_CP035385_1_987875_989683

2. ATP:D-glucose 6-phosphotransferase, EC 2.7.1.1, 2.7.1.2
   D-Glucose + ATP => H+ + ADP + D-glucose-6-phosphate  (cytosol)
   Genes: NZ_CP035385_1_3350915_3349953

3. alpha-D-Glucose 1-phosphate 1,6-phosphomutase, EC 5.4.2.2, 2.7.5.1
   Glucose-1-phosphate <=> D-glucose-6-phosphate  (cytosol)
   Genes: NZ_CP035385_1_3083795_3082434 or NZ_CP035385_1_3094899_3093532

4. Amylomaltase (maltotriose), EC 2.4.1.25, 2.4.1.3
   Maltose + Amylotriose <=> D-Glucose + Maltotetraose  (cytosol)

5. Amylomaltase (maltotetraose), EC 2.4.1.25, 2.4.1.3
   Maltose + Maltotetraose <=> D-Glucose + Maltopentaose  (cytosol)

6. Amylomaltase (maltopentaose), EC 2.4.1.25, 2.4.1.3
   Maltose + Maltopentaose <=> D-Glucose + Maltohexaose  (cytosol)

7. Amylomaltase (maltohexaose), EC 2.4.1.25, 2.4.1.3
   Maltose + Maltohexaose <=> D-Glucose + Maltoheptaose  (cytosol)

8. D-Ribose 1,5-phosphomutase, EC 5.4.2.7, 2.7.5.6
   Ribose 1-phosphate <=> ribose-5-phosphate  (cytosol)
   Genes: NZ_CP035385_1_3083795_3082434 or NZ_CP035385_1_3094899_3093532 or NZ_CP035385_1_621219_622439

9. alpha-D-Hexose 1-phosphate 1,6-phosphomutase, EC 5.4.2.2, 2.7.5.1
   alpha-D-Hexose 1-phosphate <=> alpha-D-Hexose 6-phosphate  (cytosol)
   Genes: NZ_CP035385_1_3083795_3082434 or NZ_CP035385_1_3094899_3093532

10. Maltodextrin glucosidase (maltotriose), EC 3.2.1.20
   H2O + Amylotriose => D-Glucose + Maltose  (cytosol)
   Genes: NZ_CP035385_1_987875_989683

11. maltose glucohydrolase, EC 3.2.1.20
   H2O + Maltose => 2 D-Glucose  (cytosol)
   Genes: NZ_CP035385_1_987875_989683

12. 1,4-alpha-D-Glucan:orthophosphate alpha-D-glucosyltransferase, EC 2.4.1.1
   Phosphate + Starch => Glucose-1-phosphate + Amylose  (cytosol)
   Genes: NZ_CP035385_1_4444149_4441936 or NZ_CP035385_1_4453953_4451557

13. glycogen phosphorylase, EC 2.4.1.1
   Phosphate + branching glycogen <=> Glucose-1-phosphate + glycogen(n-1)branch  (cytosol)
   Genes: NZ_CP035385_1_4444149_4441936 or NZ_CP035385_1_4453953_4451557

14. alpha-D-glucose 1,6-phosphomutase, EC 5.4.2.2, 2.7.5.1
   Glucose-1-phosphate <=> beta-D-Glucose 6-phosphate  (cytosol)
   Genes: NZ_CP035385_1_3083795_3082434 or NZ_CP035385_1_3094899_3093532

15. Maltodextrin glucosidase (dextrin), EC 3.2.1.20
   5 H2O + Dextrin => 6 D-Glucose  (cytosol)
   Genes: NZ_CP035385_1_987875_989683

16. maltose glucohydrolase, EC 3.2.1.20
   H2O + alpha-Maltose => 2 ALPHA-D-GLUCOSE  (cytosol)
   Genes: NZ_CP035385_1_987875_989683

17. ATP:alpha-D-glucose 6-phosphotransferase, EC 2.7.1.1, 2.7.1.2
   ATP + ALPHA-D-GLUCOSE => H+ + ADP + 6-O-phosphonato-alpha-D-glucopyranose  (cytosol)
   Genes: NZ_CP035385_1_3350915_3349953

18. maltose glucohydrolase, EC 3.2.1.20
   H2O + beta-Maltose => 2 ALPHA-D-GLUCOSE  (cytosol)
   Genes: NZ_CP035385_1_987875_989683

19. sucrose glucohydrolase, EC 3.2.1.20
   H2O + Sucrose => beta-D-Glucose + D-Fructose  (cytosol)
   Genes: NZ_CP035385_1_987875_989683

20. ATP:beta-D-glucose 6-phosphotransferase, EC 2.7.1.1, 2.7.1.2
   beta-D-Glucose + ATP => H+ + ADP + beta-D-Glucose 6-phosphate  (cytosol)
   Genes: NZ_CP035385_1_3350915_3349953

21. sucrose glucohydrolase, EC 3.2.1.20
   H2O + Sucrose => D-Fructose + ALPHA-D-GLUCOSE  (cytosol)
   Genes: NZ_CP035385_1_987875_989683

22. D-Ribose 1,5-phosphomutase, EC 5.4.2.7, 2.7.5.6
   Ribose 1-phosphate <=> alpha-D-Ribose 5-phosphate  (cytosol)
   Genes: NZ_CP035385_1_3083795_3082434 or NZ_CP035385_1_3094899_3093532 or NZ_CP035385_1_621219_622439

23. R06185, EC 2.4.1.1
   Phosphate + Dextrin => Glucose-1-phosphate + Amylose  (cytosol)
   Genes: NZ_CP035385_1_4444149_4441936 or NZ_CP035385_1_4453953_4451557

24. maltodextrin glucosidase, EC 3.2.1.20
   3 H2O + Maltodextrin => 4 D-Glucose  (cytosol)
   Genes: NZ_CP035385_1_987875_989683

Genes: NZ_CP035385_1_987875_989683, NZ_CP035385_1_3350915_3349953, NZ_CP035385_1_2401701_2400298, NZ_CP035385_1_3083795_3082434, NZ_CP035385_1_3094899_3093532, NZ_CP035385_1_621219_622439, NZ_CP035385_1_4444149_4441936, NZ_CP035385_1_4453953_4451557

Subsystem: glycogen degradation I